One subsystem of azospira_genomic (mishakula-group/community_sampling), a genome-scale metabolic model of an organism or community that the file does not name: 3 reactions.
The model file names no subsystems; reactions are grouped by the subsystem or pathway that their identifiers have in BiGG, VMH, KEGG or MetaCyc, so a group may be only a fragment of its pathway.

1. ATP:D-fructose 6-phosphotransferase, EC 2.7.1.4
   ATP0 [oryzae_c] + D-Fructose0 [oryzae_c] + 0.01 oryzae_rxn00547_oryzae_c0_oryzae_c upper bound [fraction_reaction] => H+0 [oryzae_c] + ADP0 [oryzae_c] + D-fructose-6-phosphate0 [oryzae_c]

2. ATP:D-fructose 6-phosphotransferase, EC 2.7.1.4
   ATP0 [oryzae_c] + D-Fructose0 [oryzae_c] + 0.01 oryzae_rxn15081_oryzae_c0_oryzae_c upper bound [fraction_reaction] => H+0 [oryzae_c] + ADP0 [oryzae_c] + beta-D-Fructose 6-phosphate0 [oryzae_c]

3. ATP:D-fructose 6-phosphotransferase, EC 2.7.1.4
   ATP0 [oryzae_c] + beta-D-Fructose0 [oryzae_c] + 0.01 oryzae_rxn15435_oryzae_c0_oryzae_c upper bound [fraction_reaction] => H+0 [oryzae_c] + ADP0 [oryzae_c] + beta-D-Fructose 6-phosphate0 [oryzae_c]

Subsystem: sucrose degradation VII (sucrose 3-dehydrogenase)